AGORA2 Streptococcus pneumoniae 2081074: Propanoate metabolism
Organism: Streptococcus pneumoniae 2081074
3 reactions and 4 genes.

1. 2-Oxobutanoate formate lyase, EC 2.3.1.54
   2-Oxobutanoate + Coenzyme A -> Formate + Propanoyl-CoA  (cytosol)
   Genes: AMCSP09_RS04835 or AMCSP09_RS06685

2. Phosphate acetyltransferase, EC 2.3.1.8
   hydrogenphosphate + Propanoyl-CoA -> Coenzyme A + Propanoyl phosphate  (cytosol)
   Genes: AMCSP09_RS09435

3. Propionate kinase, EC 2.7.2.1
   ADP + Propanoyl phosphate <-> ATP + Propionate  (cytosol)
   Genes: AMCSP09_RS03610

Genes: AMCSP09_RS04835, AMCSP09_RS06685, AMCSP09_RS03610, AMCSP09_RS09435